Beta oxidation of unsaturated fatty acids (n-9) (peroxisomal) in Homo sapiens
Subsystem of model_modified (SysBioChalmers/EnzymeConstrained_humanModels), a genome-scale metabolic model of Homo sapiens. It holds 36 reactions and 9 genes.

1. Acyl Coenzyme A Oxidase (HMR_3326), EC 1.3.3.6
   hexacosenoyl-CoA + O2 -> H2O2 + trans,cis-2,17-hexacosadienoyl-CoA  (peroxisome)
   Genes: ACOX3 or ACOX1

2. Enoyl Coenzyme A Hydratase (HMR_3327), EC 4.2.1.17
   H2O + trans,cis-2,17-hexacosadienoyl-CoA -> 3(S)-hydroxy-hexacosenoyl-CoA  (peroxisome)
   Genes: HADHA and EHHADH and ECI1 and ECI2

3. 3-Hydroxyacyl Coenzyme A Dehydrogenase (HMR_3328), EC 1.1.1.35, 1.1.1.211
   3(S)-hydroxy-hexacosenoyl-CoA + NAD+ -> 3-oxo-hexacosenoyl-CoA + H+ + NADH  (peroxisome)
   Genes: ACAA1 and EHHADH and HSD17B4

4. Acetyl Coenzyme A C-Acyltransferase (HMR_3329), EC 2.3.1.16
   3-oxo-hexacosenoyl-CoA + CoA -> (15Z)-tetracosenoyl-CoA + acetyl-CoA  (peroxisome)
   Genes: ACAA1 and MYO5B

5. Acyl Coenzyme A Oxidase (HMR_3330), EC 1.3.3.6
   (15Z)-tetracosenoyl-CoA + O2 -> H2O2 + trans,cis-2,15-tetracosadienoyl-CoA  (peroxisome)
   Genes: ACOX3 or ACOX1

6. Enoyl Coenzyme A Hydratase (HMR_3331), EC 4.2.1.17
   H2O + trans,cis-2,15-tetracosadienoyl-CoA -> 3(S)-hydroxy-cis-15-tetracosaenoyl-CoA  (peroxisome)
   Genes: HADHA and EHHADH and ECI1 and ECI2

7. 3-Hydroxyacyl Coenzyme A Dehydrogenase (HMR_3332), EC 1.1.1.35, 1.1.1.211
   3(S)-hydroxy-cis-15-tetracosaenoyl-CoA + NAD+ -> 3-oxo-cis-15-tetracosaenoyl-CoA + H+ + NADH  (peroxisome)
   Genes: ACAA1 and EHHADH and HSD17B4

8. Acetyl Coenzyme A C-Acyltransferase (HMR_3333), EC 2.3.1.16
   3-oxo-cis-15-tetracosaenoyl-CoA + CoA -> (13Z)-docosenoyl-CoA + acetyl-CoA  (peroxisome)
   Genes: ACAA1 and MYO5B

9. Acyl Coenzyme A Oxidase (HMR_3334), EC 1.3.3.6
   (13Z)-docosenoyl-CoA + O2 -> H2O2 + trans,cis-2,13-docosadienoyl-CoA  (peroxisome)
   Genes: ACOX3 or ACOX1

10. Enoyl Coenzyme A Hydratase (HMR_3335), EC 4.2.1.17
   H2O + trans,cis-2,13-docosadienoyl-CoA -> 3(S)-hydroxy-13-cis-docosenoyl-CoA  (peroxisome)
   Genes: HADHA and EHHADH and ECI1 and ECI2

11. 3-Hydroxyacyl Coenzyme A Dehydrogenase (HMR_3336), EC 1.1.1.35, 1.1.1.211
   3(S)-hydroxy-13-cis-docosenoyl-CoA + NAD+ -> 3-oxo-13cis-docosenoyl-CoA + H+ + NADH  (peroxisome)
   Genes: ACAA1 and EHHADH and HSD17B4

12. Acetyl Coenzyme A C-Acyltransferase (HMR_3337), EC 2.3.1.16
   3-oxo-13cis-docosenoyl-CoA + CoA -> (11Z)-eicosenoyl-CoA + acetyl-CoA  (peroxisome)
   Genes: ACAA1 and MYO5B

13. Acyl Coenzyme A Oxidase (HMR_3338), EC 1.3.3.6
   (11Z)-eicosenoyl-CoA + O2 -> H2O2 + trans,cis-2,11-eicosadienoyl-CoA  (peroxisome)
   Genes: ACOX3 or ACOX1

14. Enoyl Coenzyme A Hydratase (HMR_3339), EC 4.2.1.17
   H2O + trans,cis-2,11-eicosadienoyl-CoA -> 3(S)-hydroxy-11-cis-eicosenoyl-CoA  (peroxisome)
   Genes: HADHA and EHHADH and ECI1 and ECI2

15. 3-Hydroxyacyl Coenzyme A Dehydrogenase (HMR_3340), EC 1.1.1.35, 1.1.1.211
   3(S)-hydroxy-11-cis-eicosenoyl-CoA + NAD+ -> 3-oxo-11-cis-eicosenoyl-CoA + H+ + NADH  (peroxisome)
   Genes: ACAA1 and EHHADH and HSD17B4

16. Acetyl Coenzyme A C-Acyltransferase (HMR_3341), EC 2.3.1.16
   3-oxo-11-cis-eicosenoyl-CoA + CoA -> acetyl-CoA + oleoyl-CoA  (peroxisome)
   Genes: ACAA1 and MYO5B

17. Acyl Coenzyme A Oxidase (HMR_3342), EC 1.3.3.6
   O2 + oleoyl-CoA -> H2O2 + trans,cis-octadeca-2,9-dienoyl-CoA  (peroxisome)
   Genes: ACOX3 or ACOX1

18. Enoyl Coenzyme A Hydratase (HMR_3343), EC 4.2.1.17
   H2O + trans,cis-octadeca-2,9-dienoyl-CoA -> (S)-3-hydroxyoleyleoyl-CoA  (peroxisome)
   Genes: HADHA and EHHADH and ECI1 and ECI2

19. 3-Hydroxyacyl Coenzyme A Dehydrogenase (HMR_3344), EC 1.1.1.35, 1.1.1.211
   (S)-3-hydroxyoleyleoyl-CoA + NAD+ -> 3-oxooleoyl-CoA + H+ + NADH  (peroxisome)
   Genes: ACAA1 and EHHADH and HSD17B4

20. Acetyl Coenzyme A C-Acyltransferase (HMR_3345), EC 2.3.1.16
   3-oxooleoyl-CoA + CoA -> 7-hexadecenoyl-CoA + acetyl-CoA  (peroxisome)
   Genes: ACAA1 and MYO5B

21. Acyl Coenzyme A Oxidase (HMR_3346), EC 1.3.3.6
   7-hexadecenoyl-CoA + O2 -> H2O2 + trans,cis-hexadeca-2,7-dienoyl-CoA  (peroxisome)
   Genes: ACOX3 or ACOX1
   Evidence: PMID 1047780, 8973539, 11135616

22. Enoyl Coenzyme A Hydratase (HMR_3347), EC 4.2.1.17
   H2O + trans,cis-hexadeca-2,7-dienoyl-CoA -> (S)-3-hydroxy-7-hexadecenoyl-CoA  (peroxisome)
   Genes: HADHA and EHHADH and ECI1 and ECI2
   Evidence: PMID 9920399, 10407780, 9568246, 7923814

23. 3-Hydroxyacyl Coenzyme A Dehydrogenase (HMR_3348), EC 1.1.1.35, 1.1.1.211
   (S)-3-hydroxy-7-hexadecenoyl-CoA + NAD+ -> 3-oxo-7-hexadecenoyl-CoA + H+ + NADH  (peroxisome)
   Genes: ACAA1 and EHHADH and HSD17B4
   Evidence: PMID 7923814, 8319713, 11427448, 9920399

24. Acetyl Coenzyme A C-Acyltransferase (HMR_3349), EC 2.3.1.16
   3-oxo-7-hexadecenoyl-CoA + CoA -> 5-tetradecenoyl-CoA + acetyl-CoA  (peroxisome)
   Genes: ACAA1 and MYO5B
   Evidence: PMID 7923814, 9920399, 9568246

25. Acyl Coenzyme A Oxidase (HMR_3350), EC 1.3.3.6
   5-tetradecenoyl-CoA + O2 -> H2O2 + trans,cis-myristo-2,5-dienoyl-CoA  (peroxisome)
   Genes: ACOX3 or ACOX1
   Evidence: PMID 1047780, 8973539, 11135616

26. Enoyl Coenzyme A Hydratase (HMR_3351), EC 4.2.1.17
   H2O + trans,cis-myristo-2,5-dienoyl-CoA -> cis-(3S)-hydroxytetradec-5-enoyl-CoA  (peroxisome)
   Genes: HADHA and EHHADH and ECI1 and ECI2
   Evidence: PMID 9568246, 7923814, 9920399, 10407780

27. 3-Hydroxyacyl Coenzyme A Dehydrogenase (HMR_3352), EC 1.1.1.35, 1.1.1.211
   cis-(3S)-hydroxytetradec-5-enoyl-CoA + NAD+ -> 3-oxomyrist-5-enoyl-CoA + H+ + NADH  (peroxisome)
   Genes: ACAA1 and EHHADH and HSD17B4
   Evidence: PMID 8319713, 11427448, 9920399, 7923814

28. Acetyl Coenzyme A C-Acyltransferase (HMR_3353), EC 2.3.1.16
   3-oxomyrist-5-enoyl-CoA + CoA -> (3Z)-dodecenoyl-CoA + acetyl-CoA  (peroxisome)
   Genes: ACAA1 and MYO5B
   Evidence: PMID 9920399, 9568246, 7923814

29. HMR_3364, EC 1.3.3.6
   O2 + palmitoleoyl-CoA -> H2O2 + trans,cis-hexadeca-2,9-dienoyl-CoA  (peroxisome)
   Genes: ACOX3 or ACOX1
   Evidence: PMID 1047780, 8973539, 11135616

30. HMR_3365, EC 4.2.1.17
   H2O + trans,cis-hexadeca-2,9-dienoyl-CoA -> (S)-3-hydroxypalmitoleoyl-CoA  (peroxisome)
   Genes: HADHA and EHHADH and ECI1 and ECI2
   Evidence: PMID 9920399, 10407780, 9568246, 7923814

31. HMR_3367, EC 1.1.1.35, 1.1.1.211
   (S)-3-hydroxypalmitoleoyl-CoA + NAD+ -> 3-oxopalmitoleoyl-CoA + H+ + NADH  (peroxisome)
   Genes: ACAA1 and EHHADH and HSD17B4
   Evidence: PMID 7923814, 8319713, 11427448, 9920399

32. HMR_3368, EC 2.3.1.16
   3-oxopalmitoleoyl-CoA + CoA -> (7Z)-tetradecenoyl-CoA + acetyl-CoA  (peroxisome)
   Genes: ACAA1 and MYO5B
   Evidence: PMID 7923814, 9920399, 9568246

33. HMR_3369, EC 1.3.3.6
   (7Z)-tetradecenoyl-CoA + O2 -> H2O2 + trans,cis-myristo-2,7-dienoyl-CoA  (peroxisome)
   Genes: ACOX3 or ACOX1
   Evidence: PMID 1047780, 8973539, 11135616

34. HMR_3370, EC 4.2.1.17
   H2O + trans,cis-myristo-2,7-dienoyl-CoA -> cis-(3S)-hydroxytetradec-7-enoyl-CoA  (peroxisome)
   Genes: HADHA and EHHADH and ECI1 and ECI2
   Evidence: PMID 9568246, 7923814, 9920399, 10407780

35. HMR_3372, EC 1.1.1.35, 1.1.1.211
   cis-(3S)-hydroxytetradec-7-enoyl-CoA + NAD+ -> 3-oxomyrist-7-enoyl-CoA + H+ + NADH  (peroxisome)
   Genes: ACAA1 and EHHADH and HSD17B4
   Evidence: PMID 8319713, 11427448, 9920399, 7923814

36. HMR_3373, EC 2.3.1.16
   3-oxomyrist-7-enoyl-CoA + CoA -> (5Z)-dodecenoyl-CoA + acetyl-CoA  (peroxisome)
   Genes: ACAA1 and MYO5B
   Evidence: PMID 9920399, 9568246, 7923814